Pathway: Phenylalanine metabolism - Salmonella enterica subsp. enterica serovar Agona SL483
KEGG pathway sea00360
Organism: Salmonella enterica subsp. enterica serovar Agona SL483 (Prokaryotes > Bacteria > Enterobacteria > Salmonella)
The steps and any description are KEGG's general ones. This genome's genes are matched to them by orthology.
Class: Metabolism > Amino acid metabolism

Reactions:
* Phenylpyruvate <=> L-Phenylalanine. L-Phenylalanine + 2-Oxoglutarate <=> Phenylpyruvate + L-Glutamate (R00694, EC 2.6.1.1, 2.6.1.57, 2.6.1.9). Catalysed by aspartate aminotransferase: aspC (SeAg_B1004); histidinol-phosphate aminotransferase: hisC (SeAg_B2198); aromatic-amino-acid transaminase: tyrB (SeAg_B4505).
* D-Phenylalanine => Phenylpyruvate. D-Phenylalanine + H2O + Quinone <=> Phenylpyruvate + Ammonia + Hydroquinone (R01374, EC 1.4.5.1). Catalysed by D-amino-acid dehydrogenase: SeAg_B1330.
* Phenylacetaldehyde <=> Phenylacetic acid. Phenylacetaldehyde + NAD+ + H2O <=> Phenylacetic acid + NADH + H+ (R02536, EC 1.2.1.39). Catalysed by phenylacetaldehyde dehydrogenase: SeAg_B3300.
* L-Phenylalanine => N-Acetyl-L-phenylalanine. Acetyl-CoA + L-Phenylalanine <=> CoA + N-Acetyl-L-phenylalanine (R00693, EC 2.3.1.53). Catalysed by L-phenylalanine/L-methionine N-acetyltransferase: SeAg_B3747.
* L-Phenylalanine => 2-Phenylacetamide. L-Phenylalanine + Oxygen <=> 2-Phenylacetamide + CO2 (R00698, EC 1.11.1.21). Catalysed by catalase-peroxidase: katG (SeAg_B4354).
